One subsystem of Legionella pneumophila subsp. pneumophila str. Philadelphia 1 SEED model (ModelSEED/ProjectNotebooks), a genome-scale metabolic model of Legionella pneumophila subsp. pneumophila str. Philadelphia 1: 14 reactions and 15 genes.

reaction | equation | compartment | EC | gene rule | PMID
(S)-malate:NAD+ oxidoreductase | NAD + L-Malate <=> NADH + Oxaloacetate + H+ | cytosol | 1.1.1.37 | peg.171 | -
Citrate oxaloacetate-lyase ((pro-3S)-CH2COO- -> acetyl-CoA) | H2O + Acetyl-CoA + Oxaloacetate => CoA + H+ + Citrate | cytosol | 2.3.3.1 | peg.219 | -
citrate hydro-lyase | Citrate <=> Isocitrate | cytosol | 4.2.1.3 | peg.514 | -
Isocitrate:NADP+ oxidoreductase (decarboxylating) | NADP + Isocitrate <=> NADPH + H+ + Oxalosuccinate | cytosol | 1.1.1.42 | peg.1556 | -
Oxalosuccinate:NADP+ oxidoreductase (decarboxylating) | H+ + Oxalosuccinate => CO2 + 2-Oxoglutarate | cytosol | 1.1.1.42 | peg.1556 | -
2-oxoglutarate synthase (rev) | CO2 + H+ + Succinyl-CoA + Reducedferredoxin <=> CoA + 2-Oxoglutarate + Oxidizedferredoxin | cytosol | 1.2.7.3 | peg.1850 and peg.1851 | -
2-Oxoglutarate:Thiamin diphosphate 2-oxidoreductase(decarboxylating | 2-Oxoglutarate + TPP + H+ => CO2 + 3-Carboxy-1-hydroxypropyl-ThPP | cytosol | 1.2.4.2 | peg.2175 | -
3-Carboxy-1-hydroxypropyl-ThPP:lipoamde | Lipoamide + 3-Carboxy-1-hydroxypropyl-ThPP <=> TPP + S-Succinyldihydrolipoamide | cytosol | 1.2.4.2 | peg.2175 | -
succinyl-CoA:enzyme N6-(dihydrolipoyl)lysine S-succinyltransferase | Succinyl-CoA + Dihydrolipoamide <=> CoA + S-Succinyldihydrolipoamide | cytosol | 2.3.1.61 | peg.2176 | -
isocitrate hydro-lyase | Isocitrate <=> H2O + cis-Aconitate | cytosol | 4.2.1.3 | peg.514 | -
citrate hydro-lyase | Citrate <=> H2O + cis-Aconitate | cytosol | 4.2.1.3 | peg.514 | -
(S)-Malate hydro-lyase | L-Malate <=> H2O + Fumarate | cytosol | 4.2.1.2 | peg.2875 | -
Succinate:CoA ligase (ADP-forming) | ATP + CoA + Succinate <=> ADP + Phosphate + Succinyl-CoA | cytosol | 6.2.1.5 | peg.2177 and peg.2178 | -
Dihydrolipoamide:NAD+ oxidoreductase | NAD + Dihydrolipoamide <=> NADH + H+ + Lipoamide | cytosol | 1.8.1.4 | peg.1706 or peg.318 or peg.383 or peg.940 | -

Subsystem: TCA Cycle